A KEGG organism pathway
Organism: Listeria monocytogenes SLCC2378 (serotype 4e) (Prokaryotes > Bacteria > Bacilli > Listeria)
The steps and any description are KEGG's general ones. This genome's genes are matched to them by orthology.

## Reactions
4-Methylcatechol => 2-Hydroxy-5-methyl-cis,cis-muconic semialdehyde. 4-Methylcatechol + Oxygen <=> 2-Hydroxy-5-methyl-cis,cis-muconic semialdehyde (R05295, EC 1.13.11.2). Catalysed by catechol 2,3-dioxygenase: LMOSLCC2378_0672.
2-Hydroxy-5-methyl-cis,cis-muconate <=> 2-Oxo-5-methyl-cis-muconate (R05389, EC 5.3.2.6). Catalysed by 4-oxalocrotonate tautomerase: LMOSLCC2378_2567.
2,3-Dihydroxytoluene => 2-Hydroxy-6-keto-2,4-heptadienoate. 2,3-Dihydroxytoluene + Oxygen <=> 2-Hydroxy-6-keto-2,4-heptadienoate (R04089, EC 1.13.11.2). Catalysed by catechol 2,3-dioxygenase: LMOSLCC2378_0672.

Name of this pathway: Xylene degradation - Listeria monocytogenes SLCC2378 (serotype 4e)
KEGG pathway lmoo00622
Class: Metabolism > Xenobiotics biodegradation and metabolism
